Lipoic acid metabolism in an organism or community that the file does not name
Subsystem of Genome-scale metabolic model for hepatocytes, iHepatocytes2322 (SysBioChalmers/EnzymeConstrained_humanModels), a genome-scale metabolic model of an organism or community that the file does not name. It holds 8 reactions and 4 genes.

reaction | equation | compartment | EC | gene rule | PMID
HMR_6397: Dihydrolipoyl Dehydrogenase | 2 H+ + lipoic acid + NADH ⇌ dihydrolipoamide + NAD+ | cytosol | 1.8.1.4 | DLD | -
HMR_6398 | ATP + lipoic acid → lipoyl-AMP + PPi | cytosol | 2.7.7.63 | LIPT1 | -
HMR_6399 | apoA1 + lipoyl-AMP → N6-(lipoyl)lysine + AMP | cytosol | 2.7.7.63 | LIPT1 | -
HMR_6404 | N6-(lipoyl)lysine + H+ + NADH ⇌ N6-(dihydrolipoyl)lysine + NAD+ | cytosol | 1.8.1.4 | DLD | -
HMR_6400 | 2 H+ + octanoyl-[ACP] + 2 PAPS + 2 SAM → 2 5-deoxyadenosine + lipoyl-[ACP] + 2 methionine + 2 PAP | cytosol | 2.8.1.8, 2.3.1.181 | LIAS or LIPT2 | -
HMR_6401 | apoA1 + lipoyl-[ACP] → [ACP] + N6-(lipoyl)lysine | cytosol | 2.3.1.181 | LIPT2 | -
HMR_6402 | apoA1 + octanoyl-[ACP] → [ACP] + N6-(octanoyl)lysine | cytosol | 2.3.1.181 | LIPT2 | -
HMR_6403 | N6-(octanoyl)lysine + 2 H+ + 2 PAPS + 2 SAM → N6-(lipoyl)lysine + 2 5-deoxyadenosine + 2 methionine + 2 PAP | cytosol | 2.8.1.8 | LIAS | -